One subsystem of BiGGr 300269_12, a genome-scale metabolic model of Shigella sonnei Ss046 (genome 300269.12): 5 reactions and 5 genes.
The model file names no subsystems; reactions are grouped by the subsystem or pathway that their identifiers have in BiGG, VMH, KEGG or MetaCyc, so a group may be only a fragment of its pathway.

1. N-acetylglucosamine kinase, EC 2.7.1.59
   N-acetyl-D-glucosamine + ATP(4-) → N-acetyl-D-glucosamine 6-phosphate(2-) + ADP(3-) + hydron  (cytosol)
   Genes: JJOIKOHH_01220

2. L-alanyl-gamma-glutamate epimerase, EC 5.1.1.20
   L-alanyl-D-glutamate(1-) ⇌ L-alanyl-L-glutamate(1-)  (cytosol)
   Genes: JJOIKOHH_01963

3. L-alanyl-gamma-L-glutamate peptidase, EC 3.4.13.18
   L-alanyl-L-glutamate(1-) + H2O → L-alanine + L-glutamate(1-)  (cytosol)
   Genes: JJOIKOHH_00296

4. 1,6-anhydrous-N-Acetylmuramate kinase
   1,6-anhydro-N-acetyl-beta-muramate + ATP(4-) + H2O → N-acetyl-beta-muramate 6-phosphate + ADP(3-) + hydron  (cytosol)
   Genes: JJOIKOHH_01632

5. D-alanine-D-alanine dipeptidase, EC 3.4.13.22
   D-alanyl-D-alanine zwitterion + H2O → 2 D-alanine  (cytosol)
   Genes: JJOIKOHH_01766

Genes: JJOIKOHH_01220, JJOIKOHH_01963, JJOIKOHH_00296, JJOIKOHH_01632, JJOIKOHH_01766

Subsystem: Murein Recycling